Xenobiotic tolerance in an organism or community that the file does not name
Subsystem of SRR9219867.asm1 (Gibbons-Lab/2021_microbiome_course_data), a genome-scale metabolic model of an organism or community that the file does not name. It holds 11 reactions and 4 genes.
The model file names no subsystems; reactions are grouped by the subsystem or pathway that their identifiers have in BiGG, VMH, KEGG or MetaCyc, so a group may be only a fragment of its pathway.

1. TNT nitroreductase 4 Hydroxylamino 2 6 dinitrotoluene (TNTR1)
   H+ + 2 NADPH + 2 4 6 Trinitrotoluene → 4 Hydroxylamino 2 6 dinitrotoluene + H2O + 2 NADP+  (cytosol)
   Genes: k141_234_45

2. 2 4 6 dinitrotoluene meisenheimer dihydrideTNT derived hydroxylamines condensation (TNTHAC1)
   4 Hydroxylamino 2 6 dinitrotoluene + 2 4 6 trinitrotoluene Meisenheimer dihydride complex → N N bis 3 5 dinitrotolyl amine + H2O + Nitrite  (cytosol)
   Genes: none (spontaneous)

3. N N bis 3 5 dinitrotolyl  amine extrusion pump (DNTAep)
   N N bis 3 5 dinitrotolyl amine [cytosol] + H+ [periplasm] → N N bis 3 5 dinitrotolyl amine [extracellular space] + H+ [cytosol]
   Genes: k141_139_18 and k141_231_18

4. TNT nitroreductase 4 Hydroxylamino 2 6 dinitrotoluene (TNTR1x)
   H+ + 2 NADH + 2 4 6 Trinitrotoluene → 4 Hydroxylamino 2 6 dinitrotoluene + H2O + 2 NAD+  (cytosol)
   Genes: k141_143_4 or k141_234_45

5. TNT nitroreductase 2 Hydroxylamino 4 6 dinitrotoluene (TNTR2)
   H+ + 2 NADPH + 2 4 6 Trinitrotoluene → 2 Hydroxylamino 4 6 dinitrotoluene + H2O + 2 NADP+  (cytosol)
   Genes: k141_234_45

6. 2 4 6 dinitrotoluene meisenheimer dihydrideTNT derived hydroxylamines condensation (TNTHAC2)
   2 Hydroxylamino 4 6 dinitrotoluene + 2 4 6 trinitrotoluene Meisenheimer dihydride complex → N 2 methyl 3 5 dinitrophenyl 4 methyl 3 5 dinitroaniline + H2O + Nitrite  (cytosol)
   Genes: none (spontaneous)

7. N  2 methyl 3 5 dinitrophenyl  4 methyl 3 5 dinitroaniline extrusion pump (MDNTHAep)
   N 2 methyl 3 5 dinitrophenyl 4 methyl 3 5 dinitroaniline [cytosol] + H+ [periplasm] → N 2 methyl 3 5 dinitrophenyl 4 methyl 3 5 dinitroaniline [extracellular space] + H+ [cytosol]
   Genes: k141_139_18 and k141_231_18

8. TNT nitroreductase 2 Hydroxylamino 4 6 dinitrotoluene (TNTR2x)
   H+ + 2 NADH + 2 4 6 Trinitrotoluene → 2 Hydroxylamino 4 6 dinitrotoluene + H2O + 2 NAD+  (cytosol)
   Genes: k141_234_45

9. TNT nitroreductase Meisenheimer monohydride complex forming (TNTR3)
   H+ + NADPH + 2 2 4 6 Trinitrotoluene → NADP+ + 2 2 4 6 Trinitrotoluene Meisenheimer monohydride complex  (cytosol)
   Genes: k141_234_45

10. TNT nitroreductase Meisenheimer dihydride complex forming (TNTR4)
   H+ + NADPH + 2 2 4 6 Trinitrotoluene Meisenheimer monohydride complex → NADP+ + 2 2 4 6 trinitrotoluene Meisenheimer dihydride complex  (cytosol)
   Genes: k141_234_45

11. 2 4 6 trinitrotoluene extrusion pump (TNTep)
   H+ [periplasm] + 2 4 6 Trinitrotoluene [cytosol] → H+ [cytosol] + 2 4 6 Trinitrotoluene [extracellular space]
   Genes: k141_139_18 and k141_231_18

Genes: k141_139_18, k141_231_18, k141_234_45, k141_143_4